Oxford Tomato Core Model (rtsantos3/RiceMM): homoserine biosynthesis
Organism: an organism or community that the file does not name
4 reactions.

1. ASPARTATEKIN-RXN:Aspartate kinase, EC 2.7.2.4
   0.1 aATP + L-ASPARTATE + 0.1 H+ + 0.9 ATP -> L-BETA-ASPARTYL-P + 0.8 ADP + 0.2 aADP  (plastid)

2. ASPARTATE-SEMIALDEHYDE-DEHYDROGENASE-RXN:Aspartate-semialdehyde dehydrogenase, EC 1.2.1.11
   L-BETA-ASPARTYL-P + H+ + NADPH -> Pi + NADP + L-ASPARTATE-SEMIALDEHYDE  (plastid)

3. HOMOSERDEHYDROG-RXN:Homoserine dehydrogenase, EC 1.1.1.3
   H+ + NADPH + L-ASPARTATE-SEMIALDEHYDE -> NADP + HOMO-SER  (plastid)

4. HOMOSERDEHYDROG-RXN:Homoserine dehydrogenase, EC 1.1.1.3
   NADH + H+ + L-ASPARTATE-SEMIALDEHYDE -> NAD + HOMO-SER  (plastid)